One carbon pool by folate in an organism or community that the file does not name
Subsystem of SRR9205536.asm1 (Gibbons-Lab/2021_microbiome_course_data), a genome-scale metabolic model of an organism or community that the file does not name. It holds 3 reactions and 5 genes.
The model file names no subsystems; reactions are grouped by the subsystem or pathway that their identifiers have in BiGG, VMH, KEGG or MetaCyc, so a group may be only a fragment of its pathway.

- 7,8-Dihydrofolate + H+ + NADH → NAD+ + 5,6,7,8-Tetrahydrofolate in the cytosol. Dihydrofolate reductase (NAD+) (EC 1.5.1.3), encoded by k141_5_133 or k141_5_134.
- S Aminomethyldihydrolipoylprotein CH6NS2X + 5,6,7,8-Tetrahydrofolate → Dihydrolipolprotein H2S2X + 5,10-Methylenetetrahydrofolate + Ammonium in the cytosol. Glycine cleavage complex (EC 2.1.2.10), encoded by k141_5_208 or k141_68_404.
- N1-(5-Phospho-D-ribosyl)glycinamide + H2O + 5,10-Methenyltetrahydrofolate → N2-Formyl-N1-(5-phospho-D-ribosyl)glycinamide + 2 H+ + 5,6,7,8-Tetrahydrofolate in the cytosol. FGFT_1, encoded by k141_5_16.